Citrate cycle (TCA cycle) in Eubacterium siraeum V10Sc8a
Subsystem of Path2Models BMID000000142489, a genome-scale metabolic model of Eubacterium siraeum V10Sc8a. It holds 19 reactions and 16 genes.
The model assigns no subsystems; reactions are grouped by the KEGG pathway of their KEGG reaction, so a group may be only a fragment of its pathway. Arrows are two-way because the pipeline did not curate directions.

- H(+) + oxalatosuccinate(3-) <-> CO(2) + 2-oxoglutarate in the intracellular. oxalosuccinate carboxy-lyase (2-oxoglutarate-forming) (EC 1.1.1.41, 1.1.1.42, 4.1.1.-), encoded by ES1_16300.
- 2 H(+) + CO(2) + 2 reduced ferredoxin + succinyl-CoA(5-) <-> CoA + 2 oxidized ferredoxin + 2-oxoglutarate in the intracellular. 2-oxoglutarate:ferredoxin oxidoreductase (decarboxylating) (EC 1.2.7.3), encoded by ES1_11210 or ES1_11220 or ES1_11230 or ES1_11240.
- NAD(+) + isocitrate(3-) <-> NADH(2-) + CO(2) + 2-oxoglutarate in the intracellular. Isocitrate:NAD+ oxidoreductase (decarboxylating) (EC 1.1.1.286, 1.1.1.41), encoded by ES1_16300.
- 2 H(+) + 2-oxoglutarate + Thiamine diphosphate <-> CO(2) + 3-Carboxy-1-hydroxypropyl-ThPP in the intracellular. R00621 (EC 1.2.4.2), encoded by ES1_11210 or ES1_11220 or ES1_11230 or ES1_11240.
- [Dihydrolipoyllysine-residue succinyltransferase] S-succinyldihydrolipoyllysine + Thiamine diphosphate <-> 3-Carboxy-1-hydroxypropyl-ThPP + Enzyme N6-(lipoyl)lysine in the intracellular. R03316 (EC 1.2.4.2), encoded by ES1_11210 or ES1_11220 or ES1_11230 or ES1_11240.
- H(+) + NADH(2-) + Enzyme N6-(lipoyl)lysine <-> dihydrolipoylprotein + NAD(+) in the intracellular. enzyme N6-(dihydrolipoyl)lysine:NAD+ oxidoreductase (EC 1.8.1.4), encoded by ES1_11210 or ES1_11220 or ES1_11230 or ES1_11240.
- dihydrolipoylprotein + succinyl-CoA(5-) <-> CoA + [Dihydrolipoyllysine-residue succinyltransferase] S-succinyldihydrolipoyllysine in the intracellular. succinyl-CoA:enzyme N6-(dihydrolipoyl)lysine S-succinyltransferase (EC 2.3.1.61), encoded by ES1_11210 or ES1_11220 or ES1_11230 or ES1_11240.
- H(+) + oxaloacetate + GTP <-> CO(2) + GDP(2-) + phosphoenolpyruvate in the intracellular. GTP:oxaloacetate carboxy-lyase (adding GTP;phosphoenolpyruvate-forming) (EC 4.1.1.32), encoded by ES1_23860.
- H(+) + CO(2) + phosphoenolpyruvate + IDP <-> ITP(3-) + oxaloacetate in the intracellular. ITP:oxaloacetate carboxy-lyase (adding ITP; phosphoenolpyruvate-forming) (EC 4.1.1.32, 4.1.1.49), encoded by ES1_23860.
- H2O + acetyl-CoA(4-) + oxaloacetate <-> H(+) + CoA + citrate in the intracellular. acetyl-CoA:oxaloacetate C-acetyltransferase (thioester-hydrolysing) (EC 2.3.3.1, 2.3.3.3, 4.1.3.7), encoded by ES1_05740.
- H2O + cis-aconitate(3-) <-> citrate in the intracellular. citrate hydro-lyase (cis-aconitate-forming) (EC 4.2.1.3, 4.2.1.4), encoded by ES1_16320.
- CoA + citrate + ATP <-> acetyl-CoA(4-) + oxaloacetate + ADP + phosphate in the intracellular. acetyl-CoA:oxaloacetate C-acetyltransferase [(pro-S)-carboxymethyl-forming, ADP-phosphorylating] (EC 2.3.3.8, 4.1.3.6), encoded by ES1_05740.
- H(+) + CO(2) + reduced ferredoxin + acetyl-CoA(4-) <-> CoA + oxidized ferredoxin + pyruvate in the intracellular. pyruvate:ferredoxin 2-oxidoreductase (CoA-acetylating) (EC 1.2.7.-, 1.2.7.1), encoded by ES1_02880 or ES1_23840.
- H(+) + H(+) + pyruvate + Thiamine diphosphate <-> CO(2) + 2-Hydroxyethyl-ThPP in the intracellular. pyruvate:thiamin diphosphate acetaldehydetransferase (decarboxylating) (EC 1.2.4.1, 2.2.1.6, 4.1.1.1), encoded by ES1_04220 or ES1_04230 or ES1_09860 or ES1_09870.
- CO(2) + ADP + phosphoenolpyruvate <-> ATP + oxaloacetate in the intracellular. ATP:oxaloacetate carboxy-lyase (transphosphorylating;phosphoenolpyruvate-forming) (EC 4.1.1.49), encoded by ES1_23860.
- pyruvate + ATP + bicarbonate <-> H(+) + oxaloacetate + ADP + phosphate in the intracellular. Pyruvate:carbon-dioxide ligase (ADP-forming) (EC 6.4.1.1), encoded by ES1_14170.
- H(+) + oxalatosuccinate(3-) + NADPH <-> NADP(+) + isocitrate(3-) in the intracellular. Isocitrate:NADP+ oxidoreductase (EC 1.1.1.42), encoded by ES1_16300.
- H2O + cis-aconitate(3-) <-> isocitrate(3-) in the intracellular. isocitrate hydro-lyase (cis-aconitate-forming) (EC 4.2.1.3), encoded by ES1_16320.
- H2O + fumarate(2-) <-> (S)-malate in the intracellular. (S)-malate hydro-lyase (fumarate-forming) (EC 4.2.1.2), encoded by ES1_25890.

Genes: ES1_23860, ES1_11210, ES1_11220, ES1_11230, ES1_11240, ES1_16300, ES1_25890, ES1_16320, ES1_05740, ES1_04220, ES1_04230, ES1_09860, ES1_09870, ES1_02880, ES1_23840, ES1_14170